AGORA2 Bacillus cereus W: Benzoate degradation
Organism: Bacillus cereus W
3 reactions and 3 genes.

1. 4-oxalocrotonate tautomerase (2HMCOXT), EC 5.3.2.6
   2-Hydroxymuconate <=> 4-Oxalocrotonate  (cytosol)
   Genes: BCW_RS23880

2. 1,2-dihydrodihydroxybenzoate dehydrogenase (BZDIOLDH), EC 1.3.1.25
   cis-1,2-dihydroxycyclohexa-3,5-diene-1-carboxylate + NAD+ => Catechol + CO2 + H+ + NADH  (cytosol)
   Genes: WP_001100501.1

3. 4-carboxymuconolactone decarboxylase (CMLDC), EC 4.1.1.44
   2-Carboxy-2,5-dihydro-5-oxofuran-2-acetate + H+ => 5-Oxo-4,5-dihydrofuran-2-acetate + CO2  (cytosol)
   Genes: WP_000536690.1